One subsystem of Gut microbiome atlas model msp_2005, a genome-scale metabolic model of Lachnospiraceae bacterium UBA4631 (metagenomic species pangenome msp_2005): 16 reactions.
The model file names no subsystems; reactions are grouped by the subsystem or pathway that their identifiers have in BiGG, VMH, KEGG or MetaCyc, so a group may be only a fragment of its pathway.

- H2O + 2-Oxoglutaramate -> NH3 + 2-Oxoglutarate in the cytosol. 2-Oxoglutaramate amidohydrolase (EC 3.5.1.3), no gene assigned.
- NADPH + 2-Oxoglutarate + L-Glutamine + H+ -> NADP + 2 L-Glutamate in the cytosol. L-Glutamate:NADP+ oxidoreductase (transaminating) (EC 1.4.1.13), no gene assigned.
- ATP + NH3 + L-Glutamate -> ADP + Phosphate + L-Glutamine + H+ in the cytosol. L-Glutamate:ammonia ligase (ADP-forming) (EC 6.3.1.2), no gene assigned.
- H2O + L-Glutamine -> NH3 + L-Glutamate in the cytosol. L-Glutamine amidohydrolase (EC 3.5.1.2, 3.5.1.38, 6.3.5.5), no gene assigned.
- 2-Oxoglutarate + L-Alanine <-> Pyruvate + L-Glutamate in the cytosol. L-Alanine:2-oxoglutarate aminotransferase (EC 2.6.1.2), no gene assigned.
- L-Alanine + Glyoxalate <-> Pyruvate + Glycine in the cytosol. L-Alanine:glyoxylate aminotransferase (EC 2.6.1.44), no gene assigned.
- L-Glutamate + H+ -> CO2 + GABA in the cytosol. L-Glutamate 1-carboxy-lyase (EC 4.1.1.15, 4.1.1.19), no gene assigned.
- 2-Oxoglutarate + GABA <-> L-Glutamate + 4-Oxobutanoate in the cytosol. 4-Aminobutanoate:2-oxoglutarate aminotransferase (EC 2.6.1.19), no gene assigned.
- 2-Oxoglutarate + L-Aspartate <-> L-Glutamate + Oxaloacetate in the cytosol. L-Aspartate:2-oxoglutarate aminotransferase (EC 2.6.1.1), no gene assigned.
- H2O + ATP + L-Aspartate + L-Glutamine -> PPi + AMP + L-Glutamate + L-Asparagine in the cytosol. L-aspartate:L-glutamine amido-ligase (AMP-forming) (EC 6.3.5.4), no gene assigned.
- H2O + L-Asparagine -> NH3 + L-Aspartate in the cytosol. L-Asparagine amidohydrolase (EC 3.5.1.1, 3.5.1.38), no gene assigned.
- ATP + L-Aspartate + Citrulline <-> PPi + AMP + L-Argininosuccinate in the cytosol. L-Citrulline:L-aspartate ligase (AMP-forming) (EC 6.3.4.5), no gene assigned.
- L-Argininosuccinate -> L-Arginine + Fumarate in the cytosol. N-(L-Argininosuccinate) arginie-lyase (EC 4.3.2.1), no gene assigned.
- L-Glutamine + D-fructose-6-phosphate -> L-Glutamate + D-Glucosamine phosphate in the cytosol. L-Glutamine:D-fructose-6-phosphate aminotransferase (hexose (EC 2.6.1.16), no gene assigned.
- NADPH + NH3 + 2-Oxoglutarate + H+ -> H2O + NADP + L-Glutamate in the cytosol. L-Glutamate:NADP+ oxidoreductase (deaminating) (EC 1.4.1.3, 1.4.1.4), no gene assigned.
- H2O + 2-Oxosuccinamate -> NH3 + Oxaloacetate in the cytosol. 2-Oxosuccinamate amidohydrolase (EC 3.5.1.3), no gene assigned.

Subsystem: Alanine, aspartate and glutamate metabolism